Path2Models BMID000000140973: Selenocompound metabolism
Organism: Allochromatium vinosum (strain ATCC 17899 / DSM 180 / NBRC 103801 / D)
10 reactions and 18 genes.
The model assigns no subsystems; reactions are grouped by the KEGG pathway of their KEGG reaction, so a group may be only a fragment of its pathway. Arrows are two-way because the pipeline did not curate directions.

1. Hydrogen selenide:NADP+ oxidoreductase (MNXR15372_i), EC 1.8.1.2, 1.8.1.9
   2 H(+) + 3 H2O + 3 NADP(+) + hydrogen selenide <=> 5 H(+) + selenous acid + 3 NADPH  (intracellular)
   Genes: Alvin_2276

2. R09367 (MNXR61124_i)
   H(+) + selenous acid + 4 glutathione <=> glutathione disulfide(2-) + 3 H2O + selenodiglutathione(2-)  (intracellular)

3. ATP:selenide, water phosphotransferase (MNXR4805_i), EC 2.7.9.3
   H2O + ATP + hydrogen selenide <=> H(+) + selenophosphate + AMP + phosphate  (intracellular)
   Genes: Alvin_1389 or MetaCyc_GCJK_1407_MONOMER or MetaCyc_GCJK_2505_MONOMER

4. selenophosphate:L-seryl-tRNASec selenium transferase (MNXR55909_i), EC 2.9.1.1
   H(+) + phosphate + L-selenocysteinyl-tRNA(Sec) <=> selenophosphate + L-seryl-tRNA(Sec)  (intracellular)
   Genes: Alvin_1391 or MetaCyc_GCJK_1410_MONOMER

5. L-selenocysteine selenide-lyase (L-alanine-forming) (MNXR57189_i), EC 4.4.1.16
   H(+) + L-alanine zwitterion + an oxidized electron acceptor + hydrogen selenide <=> AH2 + L-selenocysteine zwitterion  (intracellular)
   Genes: Alvin_1507 or MetaCyc_GCJK_1529_MONOMER

6. ATP:selenate adenylyltransferase (MNXR55908_i), EC 2.7.7.4
   2 H(+) + selenic acid + ATP <=> 2 H(+) + diphosphate(3-) + adenosine 5'-phosphoselenate  (intracellular)
   Genes: Alvin_1118 or Alvin_2448 or Alvin_2449 or MetaCyc_GCJK_1135_MONOMER or MetaCyc_GCJK_2503_MONOMER or MetaCyc_GCJK_2504_MONOMER

7. Selenomethionine:tRNAMet ligase (AMP-forming) (MNXR59708_i), EC 6.1.1.10
   diphosphate(3-) + AMP + Sem-tRNA(Met) <=> L-selenomethionine + ATP + tRNA(Met)  (intracellular)
   Genes: Alvin_1201

8. 5-methyltetrahydropteroyltri-L-glutamate:L-selenohomocysteine Se-methyltransferase (MNXR61122_i), EC 2.1.1.13, 2.1.1.14
   5 H(+) + L-selenomethionine + tetrahydropteroyltri-L-glutamate(4-) <=> 5 H(+) + selenohomocysteine + 5-methyltetrahydropteroyltri-L-glutamate(4-)  (intracellular)
   Genes: Alvin_1622 or Alvin_2262 or MetaCyc_GCJK_2307_MONOMER

9. Se-methyl-L-selenocysteine methaneselenol-lyase (deaminating; pyruvate-forming) (MNXR61123_i), EC 4.4.1.16
   H2O + Se-methyl-L-selenocysteine zwitterion <=> NH4(+) + pyruvate + methylselenol  (intracellular)
   Genes: Alvin_1507

10. methaneselenol:NADP+ oxidoreductase (MNXR61128_i), EC 1.8.1.9
   2 H2O + 2 NADP(+) + methylselenol <=> 2 H(+) + Methylselenic acid + 2 NADPH  (intracellular)
   Genes: Alvin_2276